seed.pwy572 in an organism or community that the file does not name
Subsystem of Bacteria_sp_5 (MetabioinfomicsLab/Sanguineti_2025_code), a genome-scale metabolic model of an organism or community that the file does not name. It holds 3 reactions and 4 genes.

reaction | equation | compartment | EC | gene rule | PMID
rxn00776_c0: uracil hydro-lyase (adding D-ribose 5-phosphate;pseudouridine-5'-phosphate-forming) | Uracil + ribose-5-phosphate ⇌ H2O + Pseudouridine 5'-phosphate | cytosol | 4.2.1.70 | mca_mca_bin_89263_contig_26224_2266_3183 | -
rxn15113_c0: uracil hydro-lyase (adding D-ribose 5-phosphate;pseudouridine-5'-phosphate-forming) | Uracil + alpha-D-Ribose 5-phosphate ⇌ H2O + Pseudouridine 5'-phosphate | cytosol | 4.2.1.70 | mca_mca_bin_89263_contig_26224_2266_3183 | -
rxn14216_c0: S-adenosyl-L-methionine:tRNA 5-methylaminomethyl-2-thiouridinemethyltransferase | S-Adenosyl-L-methionine + tRNA containing 5-aminomethyl-2-thiouridine → H+ + S-Adenosyl-homocysteine + tRNA containing 5-methylaminomethyl-2-thiouridylate | cytosol | 2.1.1.61 | mca_mca_bin_89263_contig_118535_1181_21 or mca_mca_bin_89263_contig_120735_132_1505 or mca_mca_bin_89263_contig_78336_387_1610 | -

Genes: mca_mca_bin_89263_contig_26224_2266_3183, mca_mca_bin_89263_contig_118535_1181_21, mca_mca_bin_89263_contig_120735_132_1505, mca_mca_bin_89263_contig_78336_387_1610